One subsystem of AGORA2 Bacteroides thetaiotaomicron dnLKV9, a genome-scale metabolic model of Bacteroides thetaiotaomicron dnLKV9, version 2.01: 3 reactions and 7 genes.

1. (2E,6E)-farnesyl-diphosphate diphosphate-lyase(alpha-farnesene-forming)
   Farnesyl diphosphate <-> alpha-Farnesene + Diphosphate  (cytosol)
   Genes: C799_RS03165 or aroC [WP_008766481.1]

2. Isopentenyl-Diphosphate D-Isomerase, EC 5.3.3.2
   Isopentenyl diphosphate <-> Dimethylallyl diphosphate  (cytosol)
   Genes: C799_RS10880

3. Mevalonate Kinase (ATP) Cytosol
   ATP + (R)-mevalonate -> (R)-5-phosphonatomevalonate(3-) + ADP + H+  (cytosol)
   Genes: FE838_RS22355 [WP_008767783.1] or WP_016269247.1 or C799_RS05720 or C799_RS22385

Genes: C799_RS03165, aroC, C799_RS10880, FE838_RS22355, WP_016269247.1, C799_RS05720, C799_RS22385

Subsystem: Squalene and cholesterol synthesis